Cell wall biosynthesis in Helicobacter pylori Hp P 15b
Subsystem of AGORA2 Helicobacter pylori Hp P 15b, a genome-scale metabolic model of Helicobacter pylori Hp P 15b, version 2.01. It holds 35 reactions and 26 genes.
Reactions are grouped by the subsystem they have in other AGORA2 strains.

1. R07384 (CDPEAS)
   CMP + 2 H+ + Plasmenylethanolamine ⇌ 1-Alkenyl-2-acylglycerol + CDP-ethanolamine(1-)  (cytoplasm)
   Genes: AYS16_RS05305 or WP_000967164.1

2. Ethanolamine ammonia-lyase (ETHAAL), EC 4.3.1.7
   Ethanolamine → Acetaldehyde + Ammonium  (cytoplasm)
   Genes: AYS16_RS02105 or WP_000893915.1

3. glucosamine-1-phosphate N-acetyltransferase (G1PACT), EC 2.3.1.157
   Acetyl-CoA + D-Glucosamine 1-phosphate → N-Acetyl-D-glucosamine 1-phosphate + CoA + H+  (cytoplasm)
   Genes: 992108.3.1246_5_4.peg

4. glutamine synthetase (uaaAgld) (GLNSP1), EC 6.3.1.2
   ATP + Ammonium + Undecaprenyl-diphospho-N-acetylmuramoyl-(N-acetylglucosamine)-L-alanyl-D-glutamyl-L-lysyl-D-alanyl-D-alanine → ADP + H+ + phosphate + Undecaprenyl-diphospho-N-acetylmuramoyl-(N-acetylglucosamine)-L-alanyl-D-glutaminyl-L-lysyl-D-alanyl-D-alanine  (cytoplasm)
   Genes: AYS16_RS05390

5. Hexadecanoyl(palmitoyl)-glycerol-3-phosphate O-acyltransferase (HDG3PACT)
   Glycerol 3-phosphate + fa6coa,Iso-C16:0 CoA Isohexadecanoyl-CoA ⇌ 1-hexadecanoyl-sn-glycerol 3-phosphate + CoA  (cytoplasm)
   Genes: WP_000446716.1 or (AYS16_RS02060 and AYS16_RS00525)

6. phosphoglucosamine mutase (PGAMT), EC 5.4.2.10
   D-Glucosamine 1-phosphate ⇌ D-Glucosamine 6-phosphate  (cytoplasm)
   Genes: 992108.3.290_3.peg or 992108.3.648_3.peg

7. Stearoyl-glycerol-3-phosphate O-acyltransferase (SGAT)
   Glycerol 3-phosphate + Stearoyl-CoA (n-C18:0CoA) → 1-octadecanoyl-sn-glycerol 3-phosphate + CoA  (cytoplasm)
   Genes: WP_000446716.1 or (AYS16_RS00525 and AYS16_RS02060)

8. Tetradecanoyl-CoA(myristoyl)-glycerol-3-phosphate O-acyltransferase (TDG3PACT)
   Glycerol 3-phosphate + Tetradecanoyl-CoA (n-C14:0CoA) ⇌ 1-tetradecanoyl-sn-glycerol 3-phosphate + CoA  (cytoplasm)
   Genes: WP_000446716.1 or (AYS16_RS02060 and AYS16_RS00525)

9. DTDP-4-Dehydrorhamnose 3, 5-Epimerase (TDPDRE), EC 5.1.3.13
   dTDP-4-dehydro-6-deoxy-alpha-D-glucose(2-) → dTDP-4-dehydro-6-deoxy-L-mannose(2-)  (cytoplasm)

10. myristoyl-lipoteichoic acid synthesis (n=24), linked, N-acetylglucosamine substituted (TECA5S140), EC 2.7.8.-
   Myristoyllipoteichoic acid (n=24), linked, unsubstituted + 24 UDP-N-acetyl-alpha-D-glucosamine(2-) ⇌ 24 H+ + Myristoyllipoteichoic acid (n=24), linked, N-acetyl-D-glucosamine + 24 UDP  (cytoplasm)
   Genes: AYS16_RS00965

11. palmitoyl-lipoteichoic acid synthesis (n=24), linked, N-acetylglucosamine substituted (TECA5S160), EC 2.7.8.-
   Palmitoyllipoteichoic acid (n=24), linked, unsubstituted + 24 UDP-N-acetyl-alpha-D-glucosamine(2-) ⇌ 24 H+ + Palmitoyllipoteichoic acid (n=24), linked, N-acetyl-D-glucosamine + 24 UDP  (cytoplasm)
   Genes: AYS16_RS00965

12. stearoyl-lipoteichoic acid synthesis (n=24), linked, N-acetylglucosamine substituted (TECA5S180), EC 2.7.8.-
   Stearoyllipoteichoic acid (n=24), linked, unsubstituted + 24 UDP-N-acetyl-alpha-D-glucosamine(2-) ⇌ 24 H+ + Stearoyllipoteichoic acid (n=24), linked, N-acetyl-D-glucosamine + 24 UDP  (cytoplasm)
   Genes: AYS16_RS00965

13. anteisopentadecanoyl-lipoteichoic acid synthesis (n=24), linked, N-acetylglucosamine substituted (TECA5SAI15), EC 2.7.8.-
   Anteisopentadecanoyllipoteichoic acid (n=24), linked, unsubstituted + 24 UDP-N-acetyl-alpha-D-glucosamine(2-) ⇌ Anteisopentadecanoyllipoteichoic acid (n=24), linked, N-acetyl-D-glucosamine + 24 H+ + 24 UDP  (cytoplasm)
   Genes: AYS16_RS00965

14. anteisoheptadecanoyl-lipoteichoic acid synthesis (n=24), linked, N-acetylglucosamine substituted (TECA5SAI17), EC 2.7.8.-
   Anteisoheptadecanoyllipoteichoic acid (n=24), linked, unsubstituted + 24 UDP-N-acetyl-alpha-D-glucosamine(2-) ⇌ Anteisoheptadecanoyllipoteichoic acid (n=24), linked, N-acetyl-D-glucosamine + 24 H+ + 24 UDP  (cytoplasm)
   Genes: AYS16_RS00965

15. isotetradecanoyl-lipoteichoic acid synthesis (n=24), linked, N-acetylglucosamine substituted (TECA5SI14), EC 2.7.8.-
   Isotetradecanoyllipoteichoic acid (n=24), linked, unsubstituted + 24 UDP-N-acetyl-alpha-D-glucosamine(2-) ⇌ 24 H+ + Isotetradecanoyllipoteichoic acid (n=24), linked, N-acetyl-D-glucosamine + 24 UDP  (cytoplasm)
   Genes: AYS16_RS00965

16. isopentadecanoyl-lipoteichoic acid synthesis (n=24), linked, N-acetylglucosamine substituted (TECA5SI15), EC 2.7.8.-
   Isopentadecanoyllipoteichoic acid (n=24), linked, unsubstituted + 24 UDP-N-acetyl-alpha-D-glucosamine(2-) ⇌ 24 H+ + Isopentadecanoyllipoteichoic acid (n=24), linked, N-acetyl-D-glucosamine + 24 UDP  (cytoplasm)
   Genes: AYS16_RS00965

17. isohexadecanoyl-lipoteichoic acid synthesis (n=24), linked, N-acetylglucosamine substituted (TECA5SI16), EC 2.7.8.-
   Isohexadecanoyllipoteichoic acid (n=24), linked, unsubstituted + 24 UDP-N-acetyl-alpha-D-glucosamine(2-) ⇌ 24 H+ + Isohexadecanoyllipoteichoic acid (n=24), linked, N-acetyl-D-glucosamine + 24 UDP  (cytoplasm)
   Genes: AYS16_RS00965

18. isoheptadecanoyl-lipoteichoic acid synthesis (n=24), linked, N-acetylglucosamine substituted (TECA5SI17), EC 2.7.8.-
   Isoheptadecanoyllipoteichoic acid (n=24), linked, unsubstituted + 24 UDP-N-acetyl-alpha-D-glucosamine(2-) ⇌ 24 H+ + Isoheptadecanoyllipoteichoic acid (n=24), linked, N-acetyl-D-glucosamine + 24 UDP  (cytoplasm)
   Genes: AYS16_RS00965

19. UDP-N-acetylenolpyruvoylglucosamine reductase (UAPGR), EC 1.1.1.158
   H+ + NADPH + UDP-N-acetyl-3-O-(1-carboxyvinyl)-D-glucosamine → NADP+ + UDP-N-acetylmuramate  (cytoplasm)
   Genes: WP_000890984.1 or AYS16_RS00060

20. UDP-N-acetylmuramoyl-L-alanine synthetase (UAMAS), EC 6.3.2.8
   L-alanine + ATP + UDP-N-acetylmuramate → ADP + H+ + phosphate + UDP-N-acetylmuramoyl-L-alanine  (cytoplasm)
   Genes: AYS16_RS05805 or WP_000897484.1

21. UDP-N-acetylmuramoyl-L-alanyl-D-glutamate synthetase (UAMAGS), EC 6.3.2.9
   ATP + D-Glutamate + UDP-N-acetylmuramoyl-L-alanine → ADP + H+ + phosphate + UDP-N-acetylmuramoyl-L-alanyl-D-glutamate  (cytoplasm)
   Genes: AYS16_RS05310 or WP_000703466.1

22. UDP-N-acetylmuramoyl-L-alanyl-D-glutamate:L-lysine ligase (AMAGLL)
   ATP + L-lysine + UDP-N-acetylmuramoyl-L-alanyl-D-glutamate ⇌ ADP + H+ + phosphate + UDP-N-acetylmuramoyl-L-alanyl-alpha-D-glutamyl-L-lysine  (cytoplasm)
   Genes: WP_000816583.1 or AYS16_RS06465

23. UDP-N-acetylmuramoyl-L-alanyl-D-glutamyl-meso-2,6-diaminopimelate synthetase (UAAGDS), EC 6.3.2.13
   meso-2,6-Diaminoheptanedioate + ATP + UDP-N-acetylmuramoyl-L-alanyl-D-glutamate → ADP + H+ + phosphate + UDP-N-acetylmuramoyl-L-alanyl-D-gamma-glutamyl-meso-2,6-diaminopimelate  (cytoplasm)
   Genes: AYS16_RS00455

24. UDP-N-acetylmuramoyl-L-alanyl-D-glutamyl-meso-2,6-diaminopimeloyl-D-alanyl-D-alanine synthetase (UGMDDS), EC 6.3.2.15
   D-Alanyl-D-alanine + ATP + UDP-N-acetylmuramoyl-L-alanyl-D-gamma-glutamyl-meso-2,6-diaminopimelate → ADP + H+ + phosphate + UDP-N-acetylmuramoyl-L-alanyl-D-glutamyl-meso-2,6-diaminopimeloyl-D-alanyl-D-alanine  (cytoplasm)

25. phospho-N-acetylmuramoyl-pentapeptide-transferase (meso-2,6-diaminopimelate) (PAPPT3), EC 2.7.8.13
   Undecaprenyl phosphate + UDP-N-acetylmuramoyl-L-alanyl-D-glutamyl-meso-2,6-diaminopimeloyl-D-alanyl-D-alanine → Undecaprenyl-diphospho-N-acetylmuramoyl-L-alanyl-D-glutamyl-meso-2,6-diaminopimeloyl-D-alanyl-D-alanine + UMP  (cytoplasm)
   Genes: WP_000967164.1 or AYS16_RS05305

26. UDP-N-acetylglucosamine-N-acetylmuramyl-(pentapeptide)pyrophosphoryl-undecaprenol N-acetylglucosamine transferase (UAGPT3), EC 2.4.1.227
   UDP-N-acetyl-alpha-D-glucosamine(2-) + Undecaprenyl-diphospho-N-acetylmuramoyl-L-alanyl-D-glutamyl-meso-2,6-diaminopimeloyl-D-alanyl-D-alanine → H+ + Undecaprenyl-diphospho-N-acetylmuramoyl-(N-acetylglucosamine)-L-ala-D-glu-meso-2,6-diaminopimeloyl-D-ala-D-ala + UDP  (cytoplasm)
   Genes: AYS16_RS03785 or WP_000666654.1

27. glutamine synthetase (uaagmda) (GLNSP3), EC 6.3.1.2
   ATP + Ammonium + Undecaprenyl-diphospho-N-acetylmuramoyl-(N-acetylglucosamine)-L-ala-D-glu-meso-2,6-diaminopimeloyl-D-ala-D-ala → ADP + H+ + phosphate + Undecaprenyl-diphospho-N-acetylmuramoyl-(N-acetylglucosamine)-L-alanyl-D-glutaminyl-meso-2,6-diaminopimeloyl-D-alanyl-D-alanine  (cytoplasm)
   Genes: AYS16_RS05390

28. Peptidoglycan subunit synthesis (PEPGLY)
   Peptidoglycan polymer (n-1 subunits) + H+ + Undecaprenyl-diphospho-N-acetylmuramoyl-(N-acetylglucosamine)-L-ala-D-glu-meso-2,6-diaminopimeloyl-D-ala-D-ala → Peptidoglycan polymer (n subunits) + CO2 + Undecaprenyl diphosphate  (cytoplasm)
   Genes: AYS16_RS05680

29. undecaprenyl-diphosphatase (UDCPDP), EC 3.6.1.27
   H2O + Undecaprenyl diphosphate → H+ + phosphate + Undecaprenyl phosphate  (cytoplasm)

30. UDP-N-acetylglucosamine:undecaprenylphosphate N-acetylglucosamine -1-phosphate transferase (ACGAMT), EC 2.7.8.33
   UDP-N-acetyl-alpha-D-glucosamine(2-) + Undecaprenyl phosphate → UMP + Undecaprenyl diphospho N-acetyl-glucosamine  (cytoplasm)
   Genes: AYS16_RS00965

31. phospho-N-acetylmuramoyl-pentapeptide-transferase (gamma-glutamate) (PAPPT2), EC 2.7.8.13
   UDP-N-acetylmuramoyl-L-alanyl-gamma-D-glutamyl-L-lysyl-D-alanyl-D-alanine + Undecaprenyl phosphate → Undecaprenyl-diphospho-N-acetylmuramoyl-L-alanyl-gamma-D-glutamyl-L-lysyl-D-alanyl-D-alanine + UMP  (cytoplasm)
   Genes: WP_000967164.1 or AYS16_RS05305

32. UDP-N-acetylglucosamine-N-acetylmuramyl-(pentapeptide)pyrophosphoryl-undecaprenol N-acetylglucosamine transferase (UAGPT2), EC 2.4.1.227
   Undecaprenyl-diphospho-N-acetylmuramoyl-L-alanyl-gamma-D-glutamyl-L-lysyl-D-alanyl-D-alanine + UDP-N-acetyl-alpha-D-glucosamine(2-) → H+ + Undecaprenyl-diphospho-N-acetylmuramoyl-(N-acetylglucosamine)-L-alanyl-gamma-D-glutamyl-L-lysyl-D-alanyl-D-alanine + UDP  (cytoplasm)
   Genes: AYS16_RS03785 or WP_000666654.1

33. glutamine synthetase (uaaGgla) (GLNSP2), EC 6.3.1.2
   ATP + Ammonium + Undecaprenyl-diphospho-N-acetylmuramoyl-(N-acetylglucosamine)-L-alanyl-gamma-D-glutamyl-L-lysyl-D-alanyl-D-alanine → ADP + H+ + phosphate + Undecaprenyl-diphospho-N-acetylmuramoyl-(N-acetylglucosamine)-L-alanyl-D-isoglutaminyl-L-lysyl-D-alanyl-D-alanine  (cytoplasm)
   Genes: AYS16_RS05390

34. Undecaprenyl diphosphate synthase (UDCPDPS), EC 2.5.1.31
   Farnesyl diphosphate + 8 Isopentenyl diphosphate → 8 Diphosphate + Undecaprenyl diphosphate  (cytoplasm)
   Genes: AYS16_RS03420

35. URFGTT, EC 2.1.1.-
   2-Octaprenyl-6-methoxy-1,4-benzoquinone + S-Adenosyl-L-methionine → 2-Octaprenyl-3-methyl-6-methoxy-1,4-benzoquinone + S-Adenosyl-L-homocysteine + H+  (cytoplasm)
   Genes: 992108.3.87_13.peg

Genes: AYS16_RS00965, WP_000816583.1, AYS16_RS06465, AYS16_RS05305, WP_000967164.1, AYS16_RS02105, WP_000893915.1, 992108.3.1246_5_4.peg, AYS16_RS05390, WP_000446716.1, AYS16_RS02060, AYS16_RS00525, AYS16_RS05680, 992108.3.290_3.peg, 992108.3.648_3.peg, AYS16_RS00455, AYS16_RS03785, WP_000666654.1, AYS16_RS05310, WP_000703466.1, AYS16_RS05805, WP_000897484.1, WP_000890984.1, AYS16_RS00060, AYS16_RS03420, 992108.3.87_13.peg